AGORA2 Staphylococcus aureus M0528: Terpenoid backbone biosynthesis
Organism: Staphylococcus aureus M0528
8 reactions and 5 genes.

- Glyceraldehyde 3-phosphate + proton + Pyruvate → Carbon dioxide + 1-deoxy-D-xylulose 5-phosphate in the cytosol. 1-deoxy-D-xylulose 5-phosphate synthase (EC 4.1.3.37), no gene assigned. MetaNetX MNXR55306.
- 2-trans,6-trans,10-trans-geranylgeranyl diphosphate(3-) + Isopentenyl diphosphate → all-trans-Pentaprenyl diphosphate + Diphosphate in the cytosol. geranylgeranyltranstransferase (EC 2.5.1.81), encoded by U1M_RS16890 or U1M_RS16900. MetaNetX MNXR71442.
- Isopentenyl diphosphate + all-trans-Pentaprenyl diphosphate → all-trans-Hexaprenyl diphosphate + Diphosphate in the cytosol. trans-pentaprenyltranstransferase (EC 2.5.1.90), encoded by U1M_RS16890 or U1M_RS16900. MetaNetX MNXR74519.
- all-trans-Hexaprenyl diphosphate + Isopentenyl diphosphate → all-trans-Heptaprenyl diphosphate + Diphosphate in the cytosol. trans-hexaprenyltranstransferase (EC 2.5.1.30), encoded by U1M_RS16900 and U1M_RS16890. MetaNetX MNXR69238.
- all-trans-Heptaprenyl diphosphate + Isopentenyl diphosphate → all-trans-Octaprenyl diphosphate + Diphosphate in the cytosol. all-trans-Heptaprenyltransferase (EC 2.5.1.90), no gene assigned. MetaNetX MNXR74518.
- 2-C-methyl-D-erythritol 4-phosphate + CTP + proton → 4-(cytidine 5-diphospho)-2-C-methyl-D-erythritol + Diphosphate in the cytosol. 2-C-methyl-D-erythritol 4-phosphate cytidylyltransferase (EC 2.7.7.60), encoded by U1M_RS05150 or U1M_RS05130. MetaNetX MNXR69431.
- 4-(cytidine 5-diphospho)-2-C-methyl-D-erythritol + ATP → 2-phospho-4-(cytidine 5-diphospho)-2-C-methyl-D-erythritol + ADP + proton in the cytosol. 4-(cytidine 5-diphospho)-2-C-methyl-D-erythritol kinase (EC 2.7.1.148), encoded by U1M_RS12205. MetaNetX MNXR1102.
- Farnesyl diphosphate + 4 Isopentenyl diphosphate → all-trans-Heptaprenyl diphosphate + 4 Diphosphate in the cytosol. prenyl transferase (EC 2.5.1.30), no gene assigned.

Genes: U1M_RS12205, U1M_RS16890, U1M_RS16900, U1M_RS05150, U1M_RS05130